model_iCHO2291 (LewisLabUCSD/iCHO3K): VITAMIN A METABOLISM
Organism: an organism or community that the file does not name
34 reactions and 28 genes.

1. beta-Carotene dioxygenase (BCDO), EC 1.13.11.63
   O2 + beta-carotene -> 2 Retinal (double bonds unspecified)  (cytosol)
   Genes: (100760350) or (100774947)

2. retinal dehydrogenase (RADH), EC 1.2.1.36
   H2O + NAD(1-) + Retinal (double bonds unspecified) <-> 2 H+ + NADH(2-) + all-trans-retinoate  (cytosol)
   Genes: 100761706

3. retinal dehydrogenase (RADH3), EC 1.2.1.36
   H2O + NAD(1-) + 13-cis-retinal <-> 2 H+ + NADH(2-) + 13-cis-retinoate  (cytosol)

4. 13-cis-4-oxo-retinoic acid formation (oxidation) (ORETNF2), EC 1.14.13.-
   O2 + 13-cis-retinoate -> H2O + 13-cis-oxo-retinoic acid  (cytosol)
   Genes: 100755549

5. 13-cis-4-oxo-retinoic acid isomerase (RAI4)
   4-oxo-retinoic acid <-> 13-cis-oxo-retinoic acid  (cytosol)

6. retinal dehydrogenase (NADPH) (RADH4)
   H2O + NADP(-3) + 13-cis-retinal <-> 2 H+ + NADPH(-4) + 13-cis-retinoate  (cytosol)

7. 13-cis-retinoic acid isomerase (RAI3)
   all-trans-retinoate <-> 13-cis-retinoate  (cytosol)
   Genes: 100766772 or 100689311

8. retinal dehydrogenase (NADPH) (RADH2), EC 1.2.1.36
   H2O + NADP(-3) + Retinal (double bonds unspecified) <-> 2 H+ + NADPH(-4) + all-trans-retinoate  (cytosol)
   Genes: 100761706

9. retinoic acid hydroxylation (P450) (RAHY), EC 1.14.14.1
   O2 + H+ + NADPH(-4) + all-trans-retinoate -> H2O + NADP(-3) + 4 hydroxy retinoic acid  (cytosol)

10. retinol dehydrogenase (all-trans,NADPH) (RDH1a), EC 1.1.1.105
   NADP(-3) + All-trans-Retinol <-> H+ + NADPH(-4) + Retinal (double bonds unspecified)  (cytosol)
   Genes: (100759583) or (100757118) or (100759877) or (100773401) or (100765162) or (100760372) or (100759393) or (100756186) or (100771741)

11. retinol dehydrogenase (9-cis,NADPH) (RDH2a), EC 1.1.1.105
   NADP(-3) + 9-cis-retinol <-> H+ + NADPH(-4) + all-trans-retinal  (cytosol)
   Genes: (100759583) or (100759877) or (100759393) or (100757118) or (100760372)

12. retinol dehydrogenase (11-cis,NADPH) (RDH3a), EC 1.1.1.105
   NADP(-3) + 11-cis-retinol <-> H+ + NADPH(-4) + 11-cis-retinal  (cytosol)
   Genes: (100759583) or (100759877) or (100759393) or (100757118) or (100760372)

13. Retinol monooxygenase (RETMO), EC 1.14.13.-
   O2 + NADPH(-4) + All-trans-Retinol -> H2O + H+ + NADP(-3) + 4-oxo-retinoic acid  (cytosol)
   Genes: 100755549

14. retinal isomerase (11-cis) (RAI1), EC 5.2.1.3
   Retinal (double bonds unspecified) <-> 11-cis-retinal  (cytosol)

15. retinol dehydrogenase (11-cis,NADH) (RDH3), EC 1.1.1.105
   NAD(1-) + 11-cis-retinol <-> H+ + NADH(2-) + 11-cis-retinal  (cytosol)
   Genes: 100772460

16. retinol dehydrogenase (all-trans) (RDH1), EC 1.1.1.105
   NAD(1-) + All-trans-Retinol <-> H+ + NADH(2-) + Retinal (double bonds unspecified)  (cytosol)
   Genes: (100761577) or (100773906) or (100762147) or (100751871) or (100771741)

17. retinol dehydrogenase (9-cis,NADH) (RDH2), EC 1.1.1.105
   NAD(1-) + 9-cis-retinol <-> H+ + NADH(2-) + all-trans-retinal  (cytosol)
   Genes: 100772460

18. retinol dehydrogenase (13-cis,NADH) (RDH4), EC 1.1.1.105
   NAD(1-) + 13-cis-retinol <-> H+ + NADH(2-) + 13-cis-retinal  (cytosol)
   Genes: 100772460

19. retinal isomerase (9-cis) (RAI2), EC 5.2.1.3
   Retinal (double bonds unspecified) <-> all-trans-retinal  (cytosol)

20. 4-oxo-retinoic acid formation (oxidation) (ORETNF)
   O2 + all-trans-retinoate -> H2O + 4-oxo-retinoic acid  (cytosol)

21. Retinoyl CoA formation (RETNCOA)
   ATP(4-) + CoA + all-trans-retinoate -> AMP(2-) + Diphosphate(3-) + retinoyl CoA  (cytosol)

22. UDP-glucuronosyltransferase 1-10 precursor, microsomal (UGT1A5r), EC 2.4.1.17
   UDP-alpha-D-glucuronate(3-) + all-trans-retinoate -> UDP + retinoyl glucuronide; all-trans-Retinoyl-beta-glucuronide  (endoplasmic reticulum)
   Genes: 100763538

23. UDP-glucuronosyltransferase 1-10 precursor, microsomal (13-cis) (UGT1A5r2), EC 2.4.1.17
   UDP-alpha-D-glucuronate(3-) + 13-cis-retinoate -> UDP + 13-cis-retinoyl glucuronide  (endoplasmic reticulum)
   Genes: 100755423

24. Lecithin retinol acyltransferase (LRAT), EC 2.3.1.135
   Phosphatidylcholine + All-trans-Retinol -> lysophosphatidylcholine + fatty acid retinol  (cytosol)
   Genes: 100769559

25. retinyl ester hydrolase (RETHc), EC 3.1.1.64
   H2O + fatty acid retinol -> H+ + 0.1596 Hexadecanoate (n-C16:0) + 0.0341 arachidonate + 0.0442 cervonic acid, C22:6 n-3 + 0.0341 all-cis-icosa-8,11,14-trienoate + 0.0131 tetradecanoate (n-C14:0) + 0.3193 octadecenoate (n-C18:1); cis-9-Octadecenoate + 0.1556 octadecanoate (n-C18:0) + 0.0261 Lignocerate; Tetracosanoic acid + 0.0141 Nervonate; cis-15-Tetracosenoate + 0.0271 Hexadecenoate (n-C16:1) (n-7) + 0.0341 linoelaidic acid (all trans C18:2) + All-trans-Retinol + 0.0823 trans-vaccenate + 0.0171 eicostri + 0.0392 docastri  (cytosol)
   Genes: (100767488) or (100760027)

26. retinol acyltransferase (RETFA), EC 2.3.1.76
   0.1596 Palmitoyl-CoA (n-C16:0CoA) + 0.0341 Arachidonoyl-CoA(4-); all-cis-5,8,11,14-eicosatetraenoyl-CoA + 0.0271 Hexadecenoyl-CoA (n-C16:1CoA) (n-7) + 0.1556 Stearoyl-CoA (n-C18:0CoA) + 0.3193 9-octadecenoyl-CoA; cis-9-Octadecenoyl-CoA + 0.0442 crvncoa + 0.0341 dihomo-gamma-linolenyl coenzyme A + 0.0341 linoelaidyl coenzyme A; trans-9,trans-12-Linoleic CoA + All-trans-Retinol + 0.0141 nervonyl CoA; (Z)-Tetracos-15-enoyl CoA + 0.0823 11-octadecenoylcoa + 0.0131 Tetradecanoyl-CoA (n-C14:0CoA) + 0.0171 eicostricoa + 0.0392 docastricoa + 0.0261 Lignocericyl coenzyme A -> CoA + fatty acid retinol  (cytosol)
   Genes: 100768365

27. retinol isomerase (11-cis) (RETI1), EC 5.2.1.7
   All-trans-Retinol <-> 11-cis-retinol  (cytosol)

28. Lecithin retinol acyltransferase (11-cis) (LRAT1), EC 2.3.1.135
   Phosphatidylcholine + 11-cis-retinol -> lysophosphatidylcholine + fatty acid 11-cis-retinol  (cytosol)
   Genes: 100769559 or 100768365 or 100755985

29. retinyl ester hydrolase (11-cis) (RETH2), EC 3.1.1.64
   H2O + fatty acid 11-cis-retinol -> H+ + 0.1596 Hexadecanoate (n-C16:0) + 0.0341 arachidonate + 0.0442 cervonic acid, C22:6 n-3 + 0.0341 all-cis-icosa-8,11,14-trienoate + 0.0131 tetradecanoate (n-C14:0) + 0.3193 octadecenoate (n-C18:1); cis-9-Octadecenoate + 0.1556 octadecanoate (n-C18:0) + 0.0261 Lignocerate; Tetracosanoic acid + 0.0141 Nervonate; cis-15-Tetracosenoate + 0.0271 Hexadecenoate (n-C16:1) (n-7) + 0.0341 linoelaidic acid (all trans C18:2) + 11-cis-retinol + 0.0823 trans-vaccenate + 0.0171 eicostri + 0.0392 docastri  (cytosol)
   Genes: 100767488

30. retinol isomerase (9-cis) (RETI2)
   All-trans-Retinol <-> 9-cis-retinol  (cytosol)

31. Lecithin retinol acyltransferase (9-cis) (LRAT2), EC 2.3.1.135
   Phosphatidylcholine + 9-cis-retinol -> lysophosphatidylcholine + fatty acid 9-cis-retinol  (cytosol)
   Genes: 100768365 or 100755985

32. retinyl ester hydrolase (9-cis) (RETH1), EC 3.1.1.64
   H2O + fatty acid 9-cis-retinol -> H+ + 0.1596 Hexadecanoate (n-C16:0) + 0.0341 arachidonate + 0.0442 cervonic acid, C22:6 n-3 + 0.0341 all-cis-icosa-8,11,14-trienoate + 0.0131 tetradecanoate (n-C14:0) + 0.3193 octadecenoate (n-C18:1); cis-9-Octadecenoate + 0.1556 octadecanoate (n-C18:0) + 0.0261 Lignocerate; Tetracosanoic acid + 0.0141 Nervonate; cis-15-Tetracosenoate + 0.0271 Hexadecenoate (n-C16:1) (n-7) + 0.0341 linoelaidic acid (all trans C18:2) + 9-cis-retinol + 0.0823 trans-vaccenate + 0.0171 eicostri + 0.0392 docastri  (cytosol)
   Genes: 100767488

33. retinol isomerase (13-cis) (RETI3)
   All-trans-Retinol <-> 13-cis-retinol  (cytosol)

34. Retinol dehydratase (RETNDHT)
   All-trans-Retinol <-> H2O + anhretinol  (cytosol)
   Genes: 100769100